AGORA2 Staphylococcus aureus M1142: Unassigned
Organism: Staphylococcus aureus M1142
5 reactions and 4 genes.

1. Propanoate:CoA ligase (AMP-forming) irreversible (r0318i)
   ATP + proton + Propionate => Propinol adenylate + Diphosphate  (cytosol)
   Genes: WW9_RS09795

2. Propinol Adenylate:Coa Ligase (AMP-Forming) Ec:6.2.1.17 Ec:6.2.1.1 (r0220)
   Propinol adenylate + Coenzyme A <=> AMP + proton + Propanoyl-CoA  (cytosol)
   Genes: WW9_RS09795

3. ATP:(R)-Glycerate 3-Phosphotransferase Ec:2.7.1.31 (r0339)
   ATP + D-glycerate => 3-Phospho-D-glycerate + ADP + proton  (cytosol)
   Genes: WW9_RS13295 or WW9_RS05120

4. Isocitrate:NADP+ Oxidoreductase (Decarboxylating) Ec:1.1.1.42 (r0422)
   Isocitrate + Nicotinamide adenine dinucleotide phosphate <=> oxalatosuccinate(3-) + proton + Nicotinamide adenine dinucleotide phosphate - reduced  (cytosol)
   Genes: WW9_RS09605

5. Oxalosuccinate:NADP+ Oxidoreductase (Decarboxylating) Ec:1.1.1.42 (r0082)
   oxalatosuccinate(3-) + proton => 2-Oxoglutarate + Carbon dioxide  (cytosol)
   Genes: WW9_RS09605